One subsystem of GCA_000024265.1 (dienerlab/2026_strain_course), a genome-scale metabolic model of an organism or community that the file does not name: 7 reactions and 3 genes.

- 5-Methyltetrahydropteroyltri-L-glutamate + Selenohomocysteine ⇌ Tetrahydropteroyltri-L-glutamate + Selenomethionine in the cytosol. 5-methyltetrahydropteroyltri-L-glutamate:L-selenohomocysteine Se-methyltransferase (EC 2.1.1.14), no gene assigned.
- ATP + Formate + Tetrahydrofolate → Phosphate + ADP + 10-Formyltetrahydrofolate in the cytosol. Formate:tetrahydrofolate ligase (ADP-forming) (EC 6.3.4.3), encoded by CP001726_1_2859. KEGG R00943; MetaNetX MNXR99672.
- H2O + 5-10-Methenyltetrahydrofolate ⇌ H+ + 10-Formyltetrahydrofolate in the cytosol. 5,10-Methenyltetrahydrofolate 5-hydrolase(decyclizing) (EC 3.5.4.9), encoded by CP001726_1_2856. KEGG R01655; MetaNetX MNXR101748.
- H2O + Glycine + 5-10-Methylenetetrahydrofolate ⇌ L-Serine + Tetrahydrofolate in the cytosol. 5,10-Methylenetetrahydrofolate:glycine hydroxymethyltransferase (EC 2.1.2.1), encoded by CP001726_1_1034. KEGG R00945; MetaNetX MNXR100142.
- L-Serine + H4MPT → H2O + Glycine + 5,10-Methylenetetrahydromethanopterin in the cytosol. 5,10-methylenetetrahydromethanopterin:glycine hydroxymethyltransferase (EC 2.1.2.1), encoded by CP001726_1_1034. Closed in the default model.
- NAD + Glycine + Tetrahydrofolate → CO2 + NH3 + NADH + 5-10-Methylenetetrahydrofolate in the cytosol. glycine synthase (EC 1.8.1.4), no gene assigned. KEGG R01221; MetaNetX MNXR100330.
- NADP + 5-10-Methylenetetrahydrofolate ⇌ NADPH + 5-10-Methenyltetrahydrofolate in the cytosol. 5,10-methylenetetrahydrofolate:NADP+ oxidoreductase (EC 1.5.1.5), encoded by CP001726_1_2856. KEGG R01220; MetaNetX MNXR101749.

Subsystem: folate transformations I